KBase model GCF_000020025.1: Reactions with no subsystem (part 1 of 2)
Organism: Nostoc punctiforme PCC 73102
226 reactions and 247 genes.

1. FACOAL160(ISO) (rxn05250_c0), EC 6.2.1.3
   ATP + CoA + fa6 -> PPi + AMP + fa6coa  (cytosol)
   Genes: NPUN_RS23195 and NPUN_RS10760 and NPUN_RS32575 and NPUN_RS10485 and NPUN_RS17005 and NPUN_RS17375 and NPUN_RS10400

2. isohexadecanoyl-1-acylglycerol-3-phosphate O-acyltransferase (rxn10219_c0), EC 2.3.1.51
   fa6coa + 1-isohexadecanoyl-sn-glycerol 3-phosphate -> CoA + H+ + 1,2-diisohexadecanoyl-sn-glycerol 3-phosphate  (cytosol)
   Genes: NPUN_RS00525 and NPUN_RS25730 and NPUN_RS19770 and NPUN_RS21770 and NPUN_RS00480

3. isohexadecanoyl-phosphatidate cytidylyltransferase (rxn10225_c0), EC 2.7.7.41
   CTP + 1,2-diisohexadecanoyl-sn-glycerol 3-phosphate <-> PPi + H+ + CDP-1,2-diisohexadecanoylglycerol  (cytosol)
   Genes: NPUN_RS29460

4. isohexadecanoyl-CDPdiacylglycerol:sn-glycerol-3-phosphate 3-phosphatidyltransferase (rxn10264_c0), EC 2.7.8.5
   Glycerol-3-phosphate + CDP-1,2-diisohexadecanoylglycerol <-> CMP + Diisohexadecanoylphosphatidylglycerophosphate  (cytosol)
   Genes: NPUN_RS12800

5. isohexadecanoyl-Diacylglycerol kinase (rxn10258_c0), EC 2.7.1.107
   ATP + 1,2-Diisohexadecanoyl-sn-glycerol <-> ADP + 1,2-diisohexadecanoyl-sn-glycerol 3-phosphate  (cytosol)
   Genes: NPUN_RS06850

6. isohexadecanoyl-glycerol-3-phosphate O-acyltransferase (rxn10210_c0), EC 2.3.1.15
   Glycerol-3-phosphate + fa6coa -> CoA + 1-isohexadecanoyl-sn-glycerol 3-phosphate  (cytosol)
   Genes: NPUN_RS00510 and NPUN_RS21545

7. 14-methyl-pentadecanoyl-ACP:[acyl-carrier-protein] transferase (rxn05456_c0), EC 2.3.1.0
   CoA + 2 H+ + 14-methyl-pentadecanoyl-ACP <-> fa6coa + ACP  (cytosol)
   Genes: NPUN_RS10450 and NPUN_RS17000 and NPUN_RS00520 and NPUN_RS16010 and NPUN_RS15970 and NPUN_RS06570

8. [Acyl-carrier-protein] acetyltransferase (rxn05457_c0)
   CoA + Myristoyl-ACP <-> Myristoyl-CoA + ACP  (cytosol)
   Genes: NPUN_RS10450 and NPUN_RS17000 and NPUN_RS00520 and NPUN_RS16010 and NPUN_RS15970 and NPUN_RS06570

9. myristoyl-glycerol-3-phosphate O-acyltransferase (rxn10203_c0), EC 2.3.1.15
   Glycerol-3-phosphate + Myristoyl-CoA -> CoA + 1-tetradecanoyl-sn-glycerol 3-phosphate  (cytosol)
   Genes: NPUN_RS00510 and NPUN_RS21545

10. myristoyl-1-acylglycerol-3-phosphate O-acyltransferase (rxn10212_c0), EC 2.3.1.51
   H+ + Myristoyl-CoA + 1-tetradecanoyl-sn-glycerol 3-phosphate -> CoA + 1,2-ditetradecanoyl-sn-glycerol 3-phosphate  (cytosol)
   Genes: NPUN_RS00525 and NPUN_RS25730 and NPUN_RS19770 and NPUN_RS21770 and NPUN_RS00480

11. stearyl-ACP:[acyl-carrier-protein] transferase (rxn05459_c0), EC 2.3.1.3
   CoA + H+ + Octodecanoyl-ACP <-> strcoa + ACP  (cytosol)
   Genes: NPUN_RS10450 and NPUN_RS17000 and NPUN_RS00520 and NPUN_RS16010 and NPUN_RS15970 and NPUN_RS06570

12. stearoyl-1-acylglycerol-3-phosphate O-acyltransferase (rxn10213_c0), EC 2.3.1.51
   H+ + strcoa + 1-octadecanoyl-sn-glycerol 3-phosphate -> CoA + 1,2-dioctadecanoyl-sn-glycerol 3-phosphate  (cytosol)
   Genes: NPUN_RS00525 and NPUN_RS25730 and NPUN_RS19770 and NPUN_RS21770 and NPUN_RS00480

13. 13-methyl-tetra-decanoyl-ACP:[acyl-carrier-protein] transferase (rxn05453_c0), EC 2.3.1.0
   CoA + 2 H+ + 13-methyl-tetra-decanoyl-ACP <-> fa3coa + ACP  (cytosol)
   Genes: NPUN_RS10450 and NPUN_RS17000 and NPUN_RS00520 and NPUN_RS16010 and NPUN_RS15970 and NPUN_RS06570

14. isopentadecanoyl-glycerol-3-phosphate O-acyltransferase (rxn10208_c0), EC 2.3.1.15
   Glycerol-3-phosphate + fa3coa -> CoA + 1-isopentadecanoyl-sn-glycerol 3-phosphate  (cytosol)
   Genes: NPUN_RS00510 and NPUN_RS21545

15. isopentadecanoyl-1-acylglycerol-3-phosphate O-acyltransferase (rxn10217_c0), EC 2.3.1.51
   fa3coa + 1-isopentadecanoyl-sn-glycerol 3-phosphate -> CoA + H+ + 1,2-diisopentadecanoyl-sn-glycerol 3-phosphate  (cytosol)
   Genes: NPUN_RS00525 and NPUN_RS25730 and NPUN_RS19770 and NPUN_RS21770 and NPUN_RS00480

16. isopentadecanoyl-Diacylglycerol kinase (rxn10256_c0), EC 2.7.1.107
   ATP + 1,2-Diisopentadecanoyl-sn-glycerol <-> ADP + 1,2-diisopentadecanoyl-sn-glycerol 3-phosphate  (cytosol)
   Genes: NPUN_RS06850

17. isopentadecanoyl-phosphatidate cytidylyltransferase (rxn10223_c0), EC 2.7.7.41
   CTP + 1,2-diisopentadecanoyl-sn-glycerol 3-phosphate <-> PPi + H+ + CDP-1,2-diisopentadecanoylglycerol  (cytosol)
   Genes: NPUN_RS29460

18. isopentadecanoyl-CDPdiacylglycerol:sn-glycerol-3-phosphate 3-phosphatidyltransferase (rxn10262_c0), EC 2.7.8.5
   Glycerol-3-phosphate + CDP-1,2-diisopentadecanoylglycerol <-> CMP + Diisopentadecanoylphosphatidylglycerophosphate  (cytosol)
   Genes: NPUN_RS12800

19. 2-methylbutanoyl-CoA:[acyl-carrier-protein] transferase (rxn05358_c0), EC 2.3.1.0
   2-Methylbutyryl-CoA + ACP <-> CoA + H+ + 2-methylbutyryl-ACP  (cytosol)
   Genes: NPUN_RS10450 and NPUN_RS17000 and NPUN_RS00520 and NPUN_RS16010 and NPUN_RS15970 and NPUN_RS06570

20. 4-methyl-3-oxo-hexanoyl-ACP:malonyl-[acyl-carrier-protein] C-acyltransferase (decarboxylating) (rxn05359_c0), EC 2.3.1.0
   Malonyl-acyl-carrierprotein- + 2-methylbutyryl-ACP -> CO2 + ACP + 4-methyl-3-oxo-hexanoyl-ACP  (cytosol)
   Genes: NPUN_RS18395 and NPUN_RS10410 and NPUN_RS10415 and NPUN_RS00515 and NPUN_RS26825 and NPUN_RS10390 and NPUN_RS10545 and NPUN_RS10510 and NPUN_RS23010 and NPUN_RS32295

21. 2-methylpropionyl-CoA:[acyl-carrier-protein] transferase (rxn05408_c0), EC 2.3.1.0
   Isobutyryl-CoA + ACP <-> CoA + H+ + isobutyryl-ACP  (cytosol)
   Genes: NPUN_RS10450 and NPUN_RS17000 and NPUN_RS00520 and NPUN_RS16010 and NPUN_RS15970 and NPUN_RS06570

22. 2-methylpropionyl-ACP:malonyl-[acyl-carrier-protein] C-acyltransferase (decarboxylating) (rxn05409_c0), EC 2.3.1.0
   Malonyl-acyl-carrierprotein- + isobutyryl-ACP -> CO2 + ACP + 4-methyl-3-oxo-pentanoyl-ACP  (cytosol)
   Genes: NPUN_RS18395 and NPUN_RS10410 and NPUN_RS10415 and NPUN_RS00515 and NPUN_RS32295 and NPUN_RS26825 and NPUN_RS10390 and NPUN_RS10510 and NPUN_RS23010 and NPUN_RS10545

23. 14-methyl-hexa-decanoyl-ACP:[acyl-carrier-protein] transferase (rxn05452_c0), EC 2.3.1.0
   CoA + 2 H+ + 14-methyl-hexa-decanoyl-ACP <-> fa12coa + ACP  (cytosol)
   Genes: NPUN_RS10450 and NPUN_RS17000 and NPUN_RS00520 and NPUN_RS16010 and NPUN_RS15970 and NPUN_RS06570

24. anteisoheptadecanoyl-1-acylglycerol-3-phosphate O-acyltransferase (rxn10215_c0), EC 2.3.1.51
   fa12coa + 1-anteisoheptadecanoyl-sn-glycerol 3-phosphate -> CoA + H+ + 1,2-dianteisoheptadecanoyl-sn-glycerol 3-phosphate  (cytosol)
   Genes: NPUN_RS00525 and NPUN_RS25730 and NPUN_RS19770 and NPUN_RS21770 and NPUN_RS00480

25. anteisoheptadecanoyl-Diacylglycerol kinase (rxn10254_c0), EC 2.7.1.107
   ATP + 1,2-Dianteisoheptadecanoyl-sn-glycerol <-> ADP + 1,2-dianteisoheptadecanoyl-sn-glycerol 3-phosphate  (cytosol)
   Genes: NPUN_RS06850

26. anteisoheptadecanoyl-phosphatidate cytidylyltransferase (rxn10221_c0), EC 2.7.7.41
   CTP + 1,2-dianteisoheptadecanoyl-sn-glycerol 3-phosphate <-> PPi + H+ + CDP-1,2-dianteisoheptadecanoylglycerol  (cytosol)
   Genes: NPUN_RS29460

27. anteisoheptadecanoyl-CDPdiacylglycerol:sn-glycerol-3-phosphate 3-phosphatidyltransferase (rxn10260_c0), EC 2.7.8.5
   Glycerol-3-phosphate + CDP-1,2-dianteisoheptadecanoylglycerol <-> CMP + Dianteisoheptadecanoylphosphatidylglycerophosphate  (cytosol)
   Genes: NPUN_RS12800

28. anteisoheptadecanoyl-Phosphatidylglycerophosphate phosphohydrolase (rxn10266_c0), EC 3.1.3.27
   H2O + Dianteisoheptadecanoylphosphatidylglycerophosphate -> Phosphate + H+ + Dianteisoheptadecanoylphosphatidylglycerol  (cytosol)

29. anteisoheptadecanoyl-cardiolipin synthase (rxn10338_c0)
   2 Dianteisoheptadecanoylphosphatidylglycerol -> Glycerol + Anteisoheptadecanoylcardiolipin (B. subtilis)  (cytosol)

30. GramNegativeBiomass auto biomass (bio1_biomass)
   35.5403 H2O + 40.1102 ATP + 0.00309647 NAD + 0.00309647 NADP + 0.00309647 CoA + 0.00309647 FAD + 0.00309647 Pyridoxal phosphate + 0.00309647 S-Adenosyl-L-methionine + 0.219088 L-Glutamate + 0.00309647 Heme + 0.00309647 Mn2+ + 0.50987 Glycine + 0.00309647 Zn2+ + 0.427934 L-Alanine + 0.135407 GTP + 0.285438 L-Lysine + 0.200831 L-Aspartate + 0.00309647 GSH + 0.00309647 Sulfate + 0.246697 L-Arginine + 0.0841036 CTP + 0.219088 L-Glutamine + 0.179456 L-Serine + 0.00309647 TPP + 0.00309647 Cu2+ + 0.127801 L-Methionine + 0.0908319 UTP + 0.00309647 Ca2+ + 0.0472019 L-Tryptophan + 0.154519 L-Phenylalanine + 0.120677 L-Tyrosine + 0.0761465 L-Cysteine + 0.00309647 Tetrahydrofolate + 0.00309647 Cl- + 0.375389 L-Leucine + 0.0187779 dATP + 0.00309647 Putrescine + 0.0792636 L-Histidine + 0.184355 L-Proline + 0.200831 L-Asparagine + 0.00309647 Co2+ + 0.352233 L-Valine + 0.211073 L-Threonine + 0.00309647 Calomide + 0.00309647 10-Formyltetrahydrofolate + 0.00309647 K+ + 0.00309647 Riboflavin + 0.0132663 dGTP + 0.00309647 Mg + 0.00309647 Spermidine + 0.241799 L-Isoleucine + 0.00309647 5-Methyltetrahydrofolate + 0.0132663 dCTP + 0.0187779 TTP + 0.00309647 Siroheme + 0.0250106 Bactoprenyl diphosphate + 0.00309647 Fe2+ + 0.00309647 fe3 + 0.00309647 ACP + 0.00309647 2-Demethylmenaquinone 8 + 0.0250106 core oligosaccharide lipid A + 0.00309647 Menaquinone 8 + 0.010648 phosphatidylethanolamine dioctadecanoyl + 0.010648 Phosphatidylglycerol dioctadecanoyl + 0.00309647 Ubiquinone-8 + 0.0250106 Peptidoglycan polymer (n subunits) + 0.010648 Diisoheptadecanoylphosphatidylethanolamine + 0.010648 Dianteisoheptadecanoylphosphatidylethanolamine + 0.010648 Diisoheptadecanoylphosphatidylglycerol + 0.010648 Dianteisoheptadecanoylphosphatidylglycerol + 0.010648 Stearoylcardiolipin (B. subtilis) + 0.010648 Isoheptadecanoylcardiolipin (B. subtilis) + 0.010648 Anteisoheptadecanoylcardiolipin (B. subtilis) + Protein biosynthesis + DNA replication + RNA transcription -> 40 ADP + 39.9969 Phosphate + 0.484606 PPi + 40 H+ + 0.00309647 Dimethylbenzimidazole + 0.00309647 Cobinamide + Biomass + 0.00309647 apo-ACP + 0.0250106 Peptidoglycan polymer (n-1 subunits)  (cytosol)

31. Peptidoglycan subunit synthesis (rxn10199_c0)
   Undecaprenyl-diphospho-N-acetylmuramoyl--N-acetylglucosamine-L-ala-D-glu-meso-2-6-diaminopimeloyl-D-ala-D-ala + Peptidoglycan polymer (n-1 subunits) <-> Bactoprenyl diphosphate + Peptidoglycan polymer (n subunits)  (cytosol)
   Genes: NPUN_RS19560 and NPUN_RS10165 and NPUN_RS15515 and NPUN_RS04505 and NPUN_RS23460 and NPUN_RS16620 and NPUN_RS11210

32. anteisoheptadecanoyl-CDPdiacylglycerol-serine O-phosphatidyltransferase (rxn10227_c0), EC 2.7.8.8
   L-Serine + CDP-1,2-dianteisoheptadecanoylglycerol -> CMP + 2 H+ + Dianteisoheptadecanoylphosphatidylserine  (cytosol)

33. anteisoheptadecanoyl-phosphatidylserine decarboxylase (rxn10233_c0), EC 4.1.1.65
   2 H+ + Dianteisoheptadecanoylphosphatidylserine -> CO2 + Dianteisoheptadecanoylphosphatidylethanolamine  (cytosol)

34. anteisoheptadecanoyl-glycerol-3-phosphate O-acyltransferase (rxn10206_c0), EC 2.3.1.15
   Glycerol-3-phosphate + fa12coa -> CoA + 1-anteisoheptadecanoyl-sn-glycerol 3-phosphate  (cytosol)
   Genes: NPUN_RS00510 and NPUN_RS21545

35. 12-methyl-tetra-decanoyl-ACP:[acyl-carrier-protein] transferase (rxn05451_c0), EC 2.3.1.0
   CoA + 2 H+ + 12-methyl-tetra-decanoyl-ACP <-> fa4coa + ACP  (cytosol)
   Genes: NPUN_RS10450 and NPUN_RS17000 and NPUN_RS00520 and NPUN_RS16010 and NPUN_RS15970 and NPUN_RS06570

36. anteisopentadecanoyl-glycerol-3-phosphate O-acyltransferase (rxn10209_c0), EC 2.3.1.15
   Glycerol-3-phosphate + fa4coa -> CoA + 1-anteisopentadecanoyl-sn-glycerol 3-phosphate  (cytosol)
   Genes: NPUN_RS00510 and NPUN_RS21545

37. anteisopentadecanoyl-1-acylglycerol-3-phosphate O-acyltransferase (rxn10218_c0), EC 2.3.1.51
   fa4coa + 1-anteisopentadecanoyl-sn-glycerol 3-phosphate -> CoA + H+ + 1,2-dianteisopentadecanoyl-sn-glycerol 3-phosphate  (cytosol)
   Genes: NPUN_RS00525 and NPUN_RS25730 and NPUN_RS19770 and NPUN_RS21770 and NPUN_RS00480

38. anteisopentadecanoyl-phosphatidate cytidylyltransferase (rxn10224_c0), EC 2.7.7.41
   CTP + 1,2-dianteisopentadecanoyl-sn-glycerol 3-phosphate <-> PPi + H+ + CDP-1,2-dianteisopentadecanoylglycerol  (cytosol)
   Genes: NPUN_RS29460

39. anteisopentadecanoyl-CDPdiacylglycerol:sn-glycerol-3-phosphate 3-phosphatidyltransferase (rxn10263_c0), EC 2.7.8.5
   Glycerol-3-phosphate + CDP-1,2-dianteisopentadecanoylglycerol <-> CMP + Dianteisopentadecanoylphosphatidylglycerophosphate  (cytosol)
   Genes: NPUN_RS12800

40. anteisopentadecanoyl-Diacylglycerol kinase (rxn10257_c0), EC 2.7.1.107
   ATP + 1,2-Dianteisopentadecanoyl-sn-glycerol <-> ADP + 1,2-dianteisopentadecanoyl-sn-glycerol 3-phosphate  (cytosol)
   Genes: NPUN_RS06850

41. 12-methyl-tridecanoyl-ACP:[acyl-carrier-protein] transferase (rxn05455_c0), EC 2.3.1.0
   CoA + 2 H+ + 12-methyl-tridecanoyl-ACP <-> fa1coa + ACP  (cytosol)
   Genes: NPUN_RS10450 and NPUN_RS17000 and NPUN_RS00520 and NPUN_RS16010 and NPUN_RS15970 and NPUN_RS06570

42. isotetradecanoyl-1-acylglycerol-3-phosphate O-acyltransferase (rxn10216_c0), EC 2.3.1.51
   fa1coa + 1-isotetradecanoyl-sn-glycerol 3-phosphate -> CoA + H+ + 1,2-diisotetradecanoyl-sn-glycerol 3-phosphate  (cytosol)
   Genes: NPUN_RS00525 and NPUN_RS25730 and NPUN_RS19770 and NPUN_RS21770 and NPUN_RS00480

43. isotetradecanoyl-phosphatidate cytidylyltransferase (rxn10222_c0), EC 2.7.7.41
   CTP + 1,2-diisotetradecanoyl-sn-glycerol 3-phosphate <-> PPi + H+ + CDP-1,2-diisotetradecanoylglycerol  (cytosol)
   Genes: NPUN_RS29460

44. isotetradecanoyl-CDPdiacylglycerol:sn-glycerol-3-phosphate 3-phosphatidyltransferase (rxn10261_c0), EC 2.7.8.5
   Glycerol-3-phosphate + CDP-1,2-diisotetradecanoylglycerol <-> CMP + Diisotetradecanoylphosphatidylglycerophosphate  (cytosol)
   Genes: NPUN_RS12800

45. isotetradecanoyl-Diacylglycerol kinase (rxn10255_c0), EC 2.7.1.107
   ATP + 1,2-Diisotetradecanoyl-sn-glycerol <-> ADP + 1,2-diisotetradecanoyl-sn-glycerol 3-phosphate  (cytosol)
   Genes: NPUN_RS06850

46. isotetradecanoyl-glycerol-3-phosphate O-acyltransferase (rxn10207_c0), EC 2.3.1.15
   Glycerol-3-phosphate + fa1coa -> CoA + 1-isotetradecanoyl-sn-glycerol 3-phosphate  (cytosol)
   Genes: NPUN_RS00510 and NPUN_RS21545

47. 15-methyl-hexa-decanoyl-ACP:[acyl-carrier-protein] transferase (rxn05454_c0), EC 2.3.1.0
   CoA + 2 H+ + 15-methyl-hexa-decanoyl-ACP <-> fa11coa + ACP  (cytosol)
   Genes: NPUN_RS10450 and NPUN_RS17000 and NPUN_RS00520 and NPUN_RS16010 and NPUN_RS15970 and NPUN_RS06570

48. isoheptadecanoyl-glycerol-3-phosphate O-acyltransferase (rxn10205_c0), EC 2.3.1.15
   Glycerol-3-phosphate + fa11coa -> CoA + 1-isoheptadecanoyl-sn-glycerol 3-phosphate  (cytosol)
   Genes: NPUN_RS00510 and NPUN_RS21545

49. isoheptadecanoyl-1-acylglycerol-3-phosphate O-acyltransferase (rxn10214_c0), EC 2.3.1.51
   fa11coa + 1-isoheptadecanoyl-sn-glycerol 3-phosphate -> CoA + H+ + 1,2-diisoheptadecanoyl-sn-glycerol 3-phosphate  (cytosol)
   Genes: NPUN_RS00525 and NPUN_RS25730 and NPUN_RS19770 and NPUN_RS21770 and NPUN_RS00480

50. isoheptadecanoyl-Diacylglycerol kinase (rxn10253_c0), EC 2.7.1.107
   ATP + 1,2-Diisoheptadecanoyl-sn-glycerol <-> ADP + 1,2-diisoheptadecanoyl-sn-glycerol 3-phosphate  (cytosol)
   Genes: NPUN_RS06850

51. isoheptadecanoyl-phosphatidate cytidylyltransferase (rxn10220_c0), EC 2.7.7.41
   CTP + 1,2-diisoheptadecanoyl-sn-glycerol 3-phosphate <-> PPi + H+ + CDP-1,2-diisoheptadecanoylglycerol  (cytosol)
   Genes: NPUN_RS29460

52. isoheptadecanoyl-CDPdiacylglycerol:sn-glycerol-3-phosphate 3-phosphatidyltransferase (rxn10259_c0), EC 2.7.8.5
   Glycerol-3-phosphate + CDP-1,2-diisoheptadecanoylglycerol <-> CMP + Diisoheptadecanoylphosphatidylglycerophosphate  (cytosol)
   Genes: NPUN_RS12800

53. isoheptadecanoyl-Phosphatidylglycerophosphate phosphohydrolase (rxn10265_c0), EC 3.1.3.27
   H2O + Diisoheptadecanoylphosphatidylglycerophosphate -> Phosphate + H+ + Diisoheptadecanoylphosphatidylglycerol  (cytosol)

54. isoheptadecanoyl-cardiolipin synthase (rxn10337_c0)
   2 Diisoheptadecanoylphosphatidylglycerol -> Glycerol + Isoheptadecanoylcardiolipin (B. subtilis)  (cytosol)

55. isoheptadecanoyl-CDPdiacylglycerol-serine O-phosphatidyltransferase (rxn10226_c0), EC 2.7.8.8
   L-Serine + CDP-1,2-diisoheptadecanoylglycerol -> CMP + 2 H+ + Diisoheptadecanoylphosphatidylserine  (cytosol)

56. isoheptadecanoyl-phosphatidylserine decarboxylase (rxn10232_c0), EC 4.1.1.65
   2 H+ + Diisoheptadecanoylphosphatidylserine -> CO2 + Diisoheptadecanoylphosphatidylethanolamine  (cytosol)

57. 3-methylbutanoyl-CoA:[acyl-carrier-protein] transferase (rxn05383_c0), EC 2.3.1.0
   Isovaleryl-CoA + ACP <-> CoA + H+ + isovaleryl-ACP  (cytosol)
   Genes: NPUN_RS10450 and NPUN_RS17000 and NPUN_RS00520 and NPUN_RS16010 and NPUN_RS15970 and NPUN_RS06570

58. 3-methylbutanoyl-ACP:malonyl-[acyl-carrier-protein] C-acyltransferase (decarboxylating) (rxn05384_c0), EC 2.3.1.0
   Malonyl-acyl-carrierprotein- + isovaleryl-ACP -> CO2 + ACP + 5-methyl-3-oxo-hexanoyl-ACP  (cytosol)
   Genes: NPUN_RS18395 and NPUN_RS10410 and NPUN_RS10415 and NPUN_RS00515 and NPUN_RS26825 and NPUN_RS10390 and NPUN_RS10545 and NPUN_RS10510 and NPUN_RS23010 and NPUN_RS32295

59. 5-methyl-3-oxo-hexanoyl-ACP:NADP+ oxidoreductase (rxn05385_c0), EC 1.1.1.0
   NADPH + H+ + 5-methyl-3-oxo-hexanoyl-ACP <-> NADP + 5-methyl-3-hydroxy-hexanoyl-ACP  (cytosol)
   Genes: NPUN_RS11200 and NPUN_RS26910 and NPUN_RS11785 and NPUN_RS13515 and NPUN_RS00205 and NPUN_RS00750 and NPUN_RS17040 and NPUN_RS15740 and NPUN_RS09990 and NPUN_RS10050 and NPUN_RS30630 and NPUN_RS06395 and NPUN_RS32910 and NPUN_RS02370 and NPUN_RS03135 and NPUN_RS38190 and NPUN_RS05195

60. 5-methyl-3-hydroxy-hexanoyl-ACP hydro-lyase (rxn05386_c0), EC 4.2.1.0
   5-methyl-3-hydroxy-hexanoyl-ACP -> H2O + 5-methyl-trans-hex-2-enoyl-ACP  (cytosol)

61. 5-methyl-trans-hex-2-enoyl-ACP:NADP+ oxidoreductase (A-specific) (rxn05387_c0), EC 1.3.1.0
   NADPH + H+ + 5-methyl-trans-hex-2-enoyl-ACP -> NADP + 5-methyl-hexanoyl-ACP  (cytosol)
   Genes: NPUN_RS33305

62. 5-methyl-hexanoyl-ACP:malonyl-[acyl-carrier-protein] C-acyltransferase (decarboxylating) (rxn05388_c0), EC 2.3.1.0
   Malonyl-acyl-carrierprotein- + 5-methyl-hexanoyl-ACP -> CO2 + ACP + 7-methyl-3-oxo-octanoyl-ACP  (cytosol)
   Genes: NPUN_RS18395 and NPUN_RS10410 and NPUN_RS10415 and NPUN_RS00515 and NPUN_RS26825 and NPUN_RS10390 and NPUN_RS10545 and NPUN_RS10510 and NPUN_RS23010 and NPUN_RS32295

63. 7-methyl-3-oxo-octanoyl-ACP:NADP+ oxidoreductase (rxn05389_c0), EC 1.1.1.0
   NADPH + H+ + 7-methyl-3-oxo-octanoyl-ACP <-> NADP + 7-methyl-3-hydroxy-octanoyl-ACP  (cytosol)
   Genes: NPUN_RS11200 and NPUN_RS11785 and NPUN_RS00750 and NPUN_RS17040 and NPUN_RS00205 and NPUN_RS13515 and NPUN_RS15740 and NPUN_RS09990 and NPUN_RS10050 and NPUN_RS30630 and NPUN_RS32910 and NPUN_RS26910 and NPUN_RS02370 and NPUN_RS06395 and NPUN_RS03135 and NPUN_RS38190 and NPUN_RS05195

64. 7-methyl-3-hydroxy-octanoyl-ACP hydro-lyase (rxn05390_c0), EC 4.2.1.0
   7-methyl-3-hydroxy-octanoyl-ACP -> H2O + 7-methyl-trans-oct-2-enoyl-ACP  (cytosol)

65. 7-methyl-trans-oct-2-enoyl-ACP:NAD+ oxidoreductase (A-specific) (rxn05440_c0), EC 1.3.1.0
   NADH + H+ + 7-methyl-trans-oct-2-enoyl-ACP -> NAD + 7-methyl-octanoyl-ACP  (cytosol)
   Genes: NPUN_RS27885

66. 7-methyl-octanoyl-ACP:malonyl-[acyl-carrier-protein] C-acyltransferase (decarboxylating) (rxn05392_c0), EC 2.3.1.0
   Malonyl-acyl-carrierprotein- + 7-methyl-octanoyl-ACP -> CO2 + ACP + 9-methyl-3-oxo-decanoyl-ACP  (cytosol)
   Genes: NPUN_RS18395 and NPUN_RS10410 and NPUN_RS10415 and NPUN_RS00515 and NPUN_RS32295 and NPUN_RS26825 and NPUN_RS10390 and NPUN_RS10510 and NPUN_RS23010 and NPUN_RS10545

67. 9-methyl-3-oxo-decanoyl-ACP:NADP+ oxidoreductase (rxn05393_c0), EC 1.1.1.0
   NADPH + H+ + 9-methyl-3-oxo-decanoyl-ACP <-> NADP + 9-methyl-3-hydroxy-decanoyl-ACP  (cytosol)
   Genes: NPUN_RS11200 and NPUN_RS11785 and NPUN_RS26910 and NPUN_RS13515 and NPUN_RS00205 and NPUN_RS17040 and NPUN_RS00750 and NPUN_RS15740 and NPUN_RS09990 and NPUN_RS10050 and NPUN_RS30630 and NPUN_RS06395 and NPUN_RS32910 and NPUN_RS02370 and NPUN_RS03135 and NPUN_RS38190 and NPUN_RS05195

68. 9-methyl-3-hydroxy-decanoyl-ACP hydro-lyase (rxn05394_c0), EC 4.2.1.0
   9-methyl-3-hydroxy-decanoyl-ACP -> H2O + 9-methyl-trans-dec-2-enoyl-ACP  (cytosol)

69. 9-methyl-trans-dec-2-enoyl-ACP:NAD+ oxidoreductase (A-specific) (rxn05441_c0), EC 1.3.1.0
   NADH + H+ + 9-methyl-trans-dec-2-enoyl-ACP -> NAD + 9-methyl-decanoyl-ACP  (cytosol)
   Genes: NPUN_RS27885

70. 9-methyl-decanoyl-ACP:malonyl-[acyl-carrier-protein] C-acyltransferase (decarboxylating) (rxn05396_c0), EC 2.3.1.0
   Malonyl-acyl-carrierprotein- + 9-methyl-decanoyl-ACP -> CO2 + ACP + 11-methyl-3-oxo-dodecanoyl-ACP  (cytosol)
   Genes: NPUN_RS18395 and NPUN_RS10410 and NPUN_RS10415 and NPUN_RS00515 and NPUN_RS26825 and NPUN_RS10390 and NPUN_RS10545 and NPUN_RS10510 and NPUN_RS23010 and NPUN_RS32295

71. 11-methyl-3-oxo-dodecanoyl-ACP:NADP+ oxidoreductase (rxn05397_c0), EC 1.1.1.0
   NADPH + H+ + 11-methyl-3-oxo-dodecanoyl-ACP <-> NADP + 11-methyl-3-hydroxy-dodecanoyl-ACP  (cytosol)
   Genes: NPUN_RS11200 and NPUN_RS11785 and NPUN_RS13515 and NPUN_RS00205 and NPUN_RS17040 and NPUN_RS00750 and NPUN_RS15740 and NPUN_RS09990 and NPUN_RS10050 and NPUN_RS30630 and NPUN_RS06395 and NPUN_RS26910 and NPUN_RS02370 and NPUN_RS32910 and NPUN_RS03135 and NPUN_RS38190 and NPUN_RS05195

72. 11-methyl-3-hydroxy-dodecanoyl-ACP hydro-lyase (rxn05398_c0), EC 4.2.1.0
   11-methyl-3-hydroxy-dodecanoyl-ACP -> H2O + 11-methyl-trans-dodec-2-enoyl-ACP  (cytosol)

73. 11-methyl-trans-dodec-2-enoyl-ACP:NAD+ oxidoreductase (A-specific) (rxn05442_c0), EC 1.3.1.0
   NADH + H+ + 11-methyl-trans-dodec-2-enoyl-ACP -> NAD + 11-methyl-dodecanoyl-ACP  (cytosol)
   Genes: NPUN_RS27885

74. 11-methyl-dodecanoyl-ACP:malonyl-[acyl-carrier-protein] C-acyltransferase (decarboxylating) (rxn05400_c0), EC 2.3.1.0
   Malonyl-acyl-carrierprotein- + 11-methyl-dodecanoyl-ACP -> CO2 + ACP + 13-methyl-3-oxo-tetra-decanoyl-ACP  (cytosol)
   Genes: NPUN_RS18395 and NPUN_RS10410 and NPUN_RS10415 and NPUN_RS00515 and NPUN_RS32295 and NPUN_RS26825 and NPUN_RS10390 and NPUN_RS10510 and NPUN_RS23010 and NPUN_RS10545

75. 13-methyl-3-oxo-tetra-decanoyl-ACP:NADP+ oxidoreductase (rxn05401_c0), EC 1.1.1.0
   NADPH + H+ + 13-methyl-3-oxo-tetra-decanoyl-ACP <-> NADP + 13-methyl-3-hydroxy-tetra-decanoyl-ACP  (cytosol)
   Genes: NPUN_RS11200 and NPUN_RS11785 and NPUN_RS13515 and NPUN_RS00205 and NPUN_RS00750 and NPUN_RS17040 and NPUN_RS15740 and NPUN_RS09990 and NPUN_RS10050 and NPUN_RS30630 and NPUN_RS06395 and NPUN_RS26910 and NPUN_RS02370 and NPUN_RS32910 and NPUN_RS03135 and NPUN_RS38190 and NPUN_RS05195

76. 13-methyl-3-hydroxy-tetra-decanoyl-ACP hydro-lyase (rxn05402_c0), EC 4.2.1.0
   13-methyl-3-hydroxy-tetra-decanoyl-ACP -> H2O + 13-methyl-trans-tetra-dec-2-enoyl-ACP  (cytosol)

77. 13-methyl-trans-tetra-dec-2-enoyl-ACP:NAD+ oxidoreductase (A-specific) (rxn05443_c0), EC 1.3.1.0
   NADH + H+ + 13-methyl-trans-tetra-dec-2-enoyl-ACP -> NAD + 13-methyl-tetra-decanoyl-ACP  (cytosol)
   Genes: NPUN_RS27885

78. 13-methyl-tetra-decanoyl-ACP:malonyl-[acyl-carrier-protein] C-acyltransferase (decarboxylating) (rxn05404_c0), EC 2.3.1.0
   Malonyl-acyl-carrierprotein- + 13-methyl-tetra-decanoyl-ACP -> CO2 + ACP + 15-methyl-3-oxo-hexa-decanoyl-ACP  (cytosol)
   Genes: NPUN_RS18395 and NPUN_RS10410 and NPUN_RS10415 and NPUN_RS00515 and NPUN_RS32295 and NPUN_RS26825 and NPUN_RS10390 and NPUN_RS10510 and NPUN_RS23010 and NPUN_RS10545

79. 15-methyl-3-oxo-hexa-decanoyl-ACP:NADP+ oxidoreductase (rxn05405_c0), EC 1.1.1.0
   NADPH + H+ + 15-methyl-3-oxo-hexa-decanoyl-ACP <-> NADP + 15-methyl-3-hydroxy-hexa-decanoyl-ACP  (cytosol)
   Genes: NPUN_RS11200 and NPUN_RS11785 and NPUN_RS00750 and NPUN_RS17040 and NPUN_RS13515 and NPUN_RS00205 and NPUN_RS15740 and NPUN_RS09990 and NPUN_RS10050 and NPUN_RS30630 and NPUN_RS32910 and NPUN_RS26910 and NPUN_RS02370 and NPUN_RS06395 and NPUN_RS03135 and NPUN_RS38190 and NPUN_RS05195

80. 15-methyl-3-hydroxy-hexa-decanoyl-ACP hydro-lyase (rxn05406_c0), EC 4.2.1.0
   15-methyl-3-hydroxy-hexa-decanoyl-ACP -> H2O + 15-methyl-trans-hexa-dec-2-enoyl-ACP  (cytosol)

81. 15-methyl-trans-hexa-dec-2-enoyl-ACP:NADP+ oxidoreductase (A-specific) (rxn05407_c0), EC 1.3.1.0
   NADPH + H+ + 15-methyl-trans-hexa-dec-2-enoyl-ACP -> NADP + 15-methyl-hexa-decanoyl-ACP  (cytosol)
   Genes: NPUN_RS33305

82. 15-methyl-trans-hexa-dec-2-enoyl-ACP:NAD+ oxidoreductase (A-specific) (rxn05444_c0), EC 1.3.1.0
   NADH + H+ + 15-methyl-trans-hexa-dec-2-enoyl-ACP -> NAD + 15-methyl-hexa-decanoyl-ACP  (cytosol)
   Genes: NPUN_RS27885

83. 13-methyl-trans-tetra-dec-2-enoyl-ACP:NADP+ oxidoreductase (A-specific) (rxn05403_c0), EC 1.3.1.0
   NADPH + H+ + 13-methyl-trans-tetra-dec-2-enoyl-ACP -> NADP + 13-methyl-tetra-decanoyl-ACP  (cytosol)
   Genes: NPUN_RS33305

84. 11-methyl-trans-dodec-2-enoyl-ACP:NADP+ oxidoreductase (A-specific) (rxn05399_c0), EC 1.3.1.0
   NADPH + H+ + 11-methyl-trans-dodec-2-enoyl-ACP -> NADP + 11-methyl-dodecanoyl-ACP  (cytosol)
   Genes: NPUN_RS33305

85. 9-methyl-trans-dec-2-enoyl-ACP:NADP+ oxidoreductase (A-specific) (rxn05395_c0), EC 1.3.1.0
   NADPH + H+ + 9-methyl-trans-dec-2-enoyl-ACP -> NADP + 9-methyl-decanoyl-ACP  (cytosol)
   Genes: NPUN_RS33305

86. 7-methyl-trans-oct-2-enoyl-ACP:NADP+ oxidoreductase (A-specific) (rxn05391_c0), EC 1.3.1.0
   NADPH + H+ + 7-methyl-trans-oct-2-enoyl-ACP -> NADP + 7-methyl-octanoyl-ACP  (cytosol)
   Genes: NPUN_RS33305

87. 5-methyl-trans-hex-2-enoyl-ACP:NAD+ oxidoreductase (A-specific) (rxn05439_c0), EC 1.3.1.0
   NADH + H+ + 5-methyl-trans-hex-2-enoyl-ACP -> NAD + 5-methyl-hexanoyl-ACP  (cytosol)
   Genes: NPUN_RS27885

88. 4-methyl-3-oxo-pentanoyl-ACP:NADP+ oxidoreductase (rxn05410_c0), EC 1.1.1.0
   NADPH + H+ + 4-methyl-3-oxo-pentanoyl-ACP <-> NADP + 4-methyl-3-hydroxy-pentanoyl-ACP  (cytosol)
   Genes: NPUN_RS11200 and NPUN_RS11785 and NPUN_RS26910 and NPUN_RS13515 and NPUN_RS00205 and NPUN_RS17040 and NPUN_RS00750 and NPUN_RS15740 and NPUN_RS09990 and NPUN_RS10050 and NPUN_RS30630 and NPUN_RS06395 and NPUN_RS32910 and NPUN_RS02370 and NPUN_RS03135 and NPUN_RS38190 and NPUN_RS05195

89. 4-methyl-3-oxo-hexanoyl-ACP:NADP+ oxidoreductase (rxn05360_c0), EC 1.1.1.0
   NADPH + H+ + 4-methyl-3-oxo-hexanoyl-ACP <-> NADP + 4-methyl-3-hydroxy-hexanoyl-ACP  (cytosol)
   Genes: NPUN_RS11200 and NPUN_RS11785 and NPUN_RS26910 and NPUN_RS13515 and NPUN_RS00205 and NPUN_RS17040 and NPUN_RS00750 and NPUN_RS15740 and NPUN_RS09990 and NPUN_RS10050 and NPUN_RS30630 and NPUN_RS06395 and NPUN_RS32910 and NPUN_RS02370 and NPUN_RS03135 and NPUN_RS38190 and NPUN_RS05195

90. 4-methyl-3-hydroxy-hexanoyl-ACP hydro-lyase (rxn05361_c0), EC 4.2.1.0
   4-methyl-3-hydroxy-hexanoyl-ACP -> H2O + 4-methyl-trans-hex-2-enoyl-ACP  (cytosol)

91. 4-methyl-trans-hex-2-enoyl-ACP:NADP+ oxidoreductase (A-specific) (rxn05362_c0), EC 1.3.1.0
   NADPH + H+ + 4-methyl-trans-hex-2-enoyl-ACP -> NADP + 4-methyl-hexanoyl-ACP  (cytosol)
   Genes: NPUN_RS33305

92. 4-methyl-hexanoyl-ACP:malonyl-[acyl-carrier-protein] C-acyltransferase (decarboxylating) (rxn05363_c0), EC 2.3.1.0
   Malonyl-acyl-carrierprotein- + 4-methyl-hexanoyl-ACP -> CO2 + ACP + 6-methyl-3-oxo-octanoyl-ACP  (cytosol)
   Genes: NPUN_RS18395 and NPUN_RS10410 and NPUN_RS10415 and NPUN_RS00515 and NPUN_RS26825 and NPUN_RS10390 and NPUN_RS10545 and NPUN_RS10510 and NPUN_RS23010 and NPUN_RS32295

93. 6-methyl-3-oxo-octanoyl-ACP:NADP+ oxidoreductase (rxn05364_c0), EC 1.1.1.0
   NADPH + H+ + 6-methyl-3-oxo-octanoyl-ACP <-> NADP + 6-methyl-3-hydroxy-octanoyl-ACP  (cytosol)
   Genes: NPUN_RS11200 and NPUN_RS11785 and NPUN_RS00750 and NPUN_RS17040 and NPUN_RS13515 and NPUN_RS00205 and NPUN_RS15740 and NPUN_RS09990 and NPUN_RS10050 and NPUN_RS30630 and NPUN_RS32910 and NPUN_RS26910 and NPUN_RS02370 and NPUN_RS06395 and NPUN_RS03135 and NPUN_RS38190 and NPUN_RS05195

94. 6-methyl-3-hydroxy-octanoyl-ACP hydro-lyase (rxn05365_c0), EC 4.2.1.0
   6-methyl-3-hydroxy-octanoyl-ACP -> H2O + 6-methyl-trans-oct-2-enoyl-ACP  (cytosol)

95. 6-methyl-trans-oct-2-enoyl-ACP:NAD+ oxidoreductase (A-specific) (rxn05434_c0), EC 1.3.1.0
   NADH + H+ + 6-methyl-trans-oct-2-enoyl-ACP -> NAD + 6-methyl-octanoyl-ACP  (cytosol)
   Genes: NPUN_RS27885

96. 6-methyl-octanoyl-ACP:malonyl-[acyl-carrier-protein] C-acyltransferase (decarboxylating) (rxn05367_c0), EC 2.3.1.0
   Malonyl-acyl-carrierprotein- + 6-methyl-octanoyl-ACP -> CO2 + ACP + 8-methyl-3-oxo-decanoyl-ACP  (cytosol)
   Genes: NPUN_RS18395 and NPUN_RS10410 and NPUN_RS10415 and NPUN_RS00515 and NPUN_RS26825 and NPUN_RS10390 and NPUN_RS10545 and NPUN_RS10510 and NPUN_RS23010 and NPUN_RS32295

97. 8-methyl-3-oxo-decanoyl-ACP:NADP+ oxidoreductase (rxn05368_c0), EC 1.1.1.0
   NADPH + H+ + 8-methyl-3-oxo-decanoyl-ACP <-> NADP + 8-methyl-3-hydroxy-decanoyl-ACP  (cytosol)
   Genes: NPUN_RS02370 and NPUN_RS11200 and NPUN_RS11785 and NPUN_RS13515 and NPUN_RS00205 and NPUN_RS17040 and NPUN_RS00750 and NPUN_RS15740 and NPUN_RS09990 and NPUN_RS10050 and NPUN_RS30630 and NPUN_RS06395 and NPUN_RS26910 and NPUN_RS32910 and NPUN_RS03135 and NPUN_RS38190 and NPUN_RS05195

98. 8-methyl-3-hydroxy-decanoyl-ACP hydro-lyase (rxn05369_c0), EC 4.2.1.0
   8-methyl-3-hydroxy-decanoyl-ACP -> H2O + 8-methyl-trans-dec-2-enoyl-ACP  (cytosol)

99. 8-methyl-trans-dec-2-enoyl-ACP:NAD+ oxidoreductase (A-specific) (rxn05435_c0), EC 1.3.1.0
   NADH + H+ + 8-methyl-trans-dec-2-enoyl-ACP -> NAD + 8-methyl-decanoyl-ACP  (cytosol)
   Genes: NPUN_RS27885

100. 8-methyl-decanoyl-ACP:malonyl-[acyl-carrier-protein] C-acyltransferase (decarboxylating) (rxn05371_c0), EC 2.3.1.0
   Malonyl-acyl-carrierprotein- + 8-methyl-decanoyl-ACP -> CO2 + ACP + 10-methyl-3-oxo-dodecanoyl-ACP  (cytosol)
   Genes: NPUN_RS18395 and NPUN_RS10410 and NPUN_RS10415 and NPUN_RS00515 and NPUN_RS26825 and NPUN_RS10390 and NPUN_RS10545 and NPUN_RS10510 and NPUN_RS23010 and NPUN_RS32295

101. 10-methyl-3-oxo-dodecanoyl-ACP:NADP+ oxidoreductase (rxn05372_c0), EC 1.1.1.0
   NADPH + H+ + 10-methyl-3-oxo-dodecanoyl-ACP <-> NADP + 10-methyl-3-hydroxy-dodecanoyl-ACP  (cytosol)
   Genes: NPUN_RS11200 and NPUN_RS11785 and NPUN_RS00750 and NPUN_RS17040 and NPUN_RS13515 and NPUN_RS00205 and NPUN_RS15740 and NPUN_RS09990 and NPUN_RS10050 and NPUN_RS30630 and NPUN_RS32910 and NPUN_RS26910 and NPUN_RS02370 and NPUN_RS06395 and NPUN_RS03135 and NPUN_RS38190 and NPUN_RS05195

102. 10-methyl-3-hydroxy-dodecanoyl-ACP hydro-lyase (rxn05373_c0), EC 4.2.1.0
   10-methyl-3-hydroxy-dodecanoyl-ACP -> H2O + 10-methyl-trans-dodec-2-enoyl-ACP  (cytosol)

103. 10-methyl-trans-dodec-2-enoyl-ACP:NADP+ oxidoreductase (A-specific) (rxn05374_c0), EC 1.3.1.0
   NADPH + H+ + 10-methyl-trans-dodec-2-enoyl-ACP -> NADP + 10-methyl-dodecanoyl-ACP  (cytosol)
   Genes: NPUN_RS33305

104. 10-methyl-dodecanoyl-ACP:malonyl-[acyl-carrier-protein] C-acyltransferase (decarboxylating) (rxn05375_c0), EC 2.3.1.0
   Malonyl-acyl-carrierprotein- + 10-methyl-dodecanoyl-ACP -> CO2 + ACP + 12-methyl-3-oxo-tetra-decanoyl-ACP  (cytosol)
   Genes: NPUN_RS18395 and NPUN_RS10410 and NPUN_RS10415 and NPUN_RS00515 and NPUN_RS26825 and NPUN_RS10390 and NPUN_RS10545 and NPUN_RS10510 and NPUN_RS23010 and NPUN_RS32295

105. 12-methyl-3-oxo-tetra-decanoyl-ACP:NADP+ oxidoreductase (rxn05376_c0), EC 1.1.1.0
   NADPH + H+ + 12-methyl-3-oxo-tetra-decanoyl-ACP <-> NADP + 12-methyl-3-hydroxy-tetra-decanoyl-ACP  (cytosol)
   Genes: NPUN_RS11200 and NPUN_RS11785 and NPUN_RS00750 and NPUN_RS17040 and NPUN_RS00205 and NPUN_RS13515 and NPUN_RS15740 and NPUN_RS09990 and NPUN_RS10050 and NPUN_RS30630 and NPUN_RS32910 and NPUN_RS26910 and NPUN_RS02370 and NPUN_RS06395 and NPUN_RS03135 and NPUN_RS38190 and NPUN_RS05195